Pathway: Amino sugar and nucleotide sugar metabolism - Shewanella baltica OS185
KEGG pathway sbm00520
Organism: Shewanella baltica OS185 (Prokaryotes > Bacteria > other Gammaproteobacteria > Shewanella)
Projected from a reference pathway through KEGG orthologs, so not all of it need apply to this organism.
Class: Metabolism > Carbohydrate metabolism

## UDP-MurNAc biosynthesis, Fru-6P => UDP-MurNAc (module M00995, complete in this genome)
(1) D-Fructose 6-phosphate => D-Glucosamine 6-phosphate. L-Glutamine + D-Fructose 6-phosphate <=> L-Glutamate + D-Glucosamine 6-phosphate (R00768, EC 2.6.1.16). Catalysed by glutamine---fructose-6-phosphate transaminase (isomerizing): Shew185_1145, Shew185_4360.
(2) D-Glucosamine 6-phosphate <=> alpha-D-Glucosamine 1-phosphate. alpha-D-Glucosamine 1-phosphate <=> D-Glucosamine 6-phosphate (R02060, EC 5.4.2.10). Catalysed by phosphoglucosamine mutase: Shew185_2888, Shew185_3285.
(3) alpha-D-Glucosamine 1-phosphate => N-Acetyl-alpha-D-glucosamine 1-phosphate. Acetyl-CoA + alpha-D-Glucosamine 1-phosphate <=> CoA + N-Acetyl-alpha-D-glucosamine 1-phosphate (R05332, EC 2.3.1.157). Catalysed by bifunctional UDP-N-acetylglucosamine pyrophosphorylase / glucosamine-1-phosphate N-acetyltransferase: Shew185_4363.
(4) N-Acetyl-alpha-D-glucosamine 1-phosphate => UDP-N-acetyl-alpha-D-glucosamine. UTP + N-Acetyl-alpha-D-glucosamine 1-phosphate <=> Diphosphate + UDP-N-acetyl-alpha-D-glucosamine (R00416, EC 2.7.7.23). Catalysed by bifunctional UDP-N-acetylglucosamine pyrophosphorylase / glucosamine-1-phosphate N-acetyltransferase: Shew185_4363.
(5) UDP-N-acetyl-alpha-D-glucosamine => UDP-N-acetyl-3-(1-carboxyvinyl)-D-glucosamine. Phosphoenolpyruvate + UDP-N-acetyl-alpha-D-glucosamine <=> UDP-N-acetyl-3-(1-carboxyvinyl)-D-glucosamine + Orthophosphate (R00660, EC 2.5.1.7). Catalysed by UDP-N-acetylglucosamine 1-carboxyvinyltransferase: Shew185_0698.
(6) UDP-N-acetyl-3-(1-carboxyvinyl)-D-glucosamine => UDP-N-acetylmuramate. UDP-N-acetylmuramate + NAD+ <=> UDP-N-acetyl-3-(1-carboxyvinyl)-D-glucosamine + NADH + H+ (R03191, EC 1.3.1.98). Catalysed by UDP-N-acetylmuramate dehydrogenase: Shew185_0179. Alternatively: UDP-N-acetylmuramate + NADP+ <=> UDP-N-acetyl-3-(1-carboxyvinyl)-D-glucosamine + NADPH + H+ (R03192, EC 1.3.1.98). Catalysed by UDP-N-acetylmuramate dehydrogenase: Shew185_0179.

## UDP-MurNAc biosynthesis, anhMurNAc => UDP-MurNAc (module M00996, complete in this genome)
(1) 1,6-Anhydro-N-acetyl-beta-muramate => N-Acetylmuramic acid 6-phosphate. ATP + 1,6-Anhydro-N-acetyl-beta-muramate + H2O <=> ADP + N-Acetylmuramic acid 6-phosphate (R12755, EC 2.7.1.170). Catalysed by anhydro-N-acetylmuramic acid kinase: Shew185_1212.
(2) N-Acetylmuramic acid 6-phosphate => N-Acetylmuramate. N-Acetylmuramic acid 6-phosphate + H2O <=> N-Acetylmuramate + Orthophosphate (R11785, EC 3.1.3.105). Catalysed by N-acetyl-D-muramate 6-phosphate phosphatase: Shew185_2289.
(3) N-Acetylmuramate => N-Acetylmuramic acid alpha-1-phosphate. N-Acetylmuramate + ATP <=> N-Acetylmuramic acid alpha-1-phosphate + ADP (R11024, EC 2.7.1.221). Catalysed by N-acetylmuramate 1-kinase: Shew185_1050.
(4) N-Acetylmuramic acid alpha-1-phosphate => UDP-N-acetylmuramate. N-Acetylmuramic acid alpha-1-phosphate + UTP <=> UDP-N-acetylmuramate + Diphosphate (R11025, EC 2.7.7.99). Catalysed by N-acetyl-alpha-D-muramate 1-phosphate uridylyltransferase: Shew185_1051.

## UDP-Glc biosynthesis, Glc => UDP-Glc (module M00549, complete in this genome)
(1) alpha-D-Glucose => alpha-D-Glucose 6-phosphate. ATP + alpha-D-Glucose <=> ADP + alpha-D-Glucose 6-phosphate (R01786, EC 2.7.1.2). Catalysed by glucokinase: Shew185_1397.
(2) alpha-D-Glucose 6-phosphate <=> D-Glucose 1-phosphate. D-Glucose 1-phosphate <=> alpha-D-Glucose 6-phosphate (R00959, EC 5.4.2.2). Catalysed by phosphoglucomutase: Shew185_2146.
(3) D-Glucose 1-phosphate <=> UDP-glucose. UTP + D-Glucose 1-phosphate <=> Diphosphate + UDP-glucose (R00289, EC 2.7.7.9). Catalysed by UTP--glucose-1-phosphate uridylyltransferase: Shew185_1478.

## UDP-Gal biosynthesis, Gal => UDP-Gal (module M00554, complete in this genome)
(1) alpha-D-Galactose => alpha-D-Galactose 1-phosphate. ATP + alpha-D-Galactose <=> ADP + alpha-D-Galactose 1-phosphate (R01092, EC 2.7.1.6). Catalysed by galactokinase: Shew185_0634, Shew185_3336.
(2) alpha-D-Galactose 1-phosphate <=> UDP-alpha-D-galactose. UDP-glucose + alpha-D-Galactose 1-phosphate <=> D-Glucose 1-phosphate + UDP-alpha-D-galactose (R00955, EC 2.7.7.12). Catalysed by UDPglucose--hexose-1-phosphate uridylyltransferase: Shew185_3337.

## UDP-GlcA/GalA biosynthesis, UDP-Glc => UDP-GlcA => UDP-GalA (module M00999, complete in this genome)
(1) UDP-glucose => UDP-glucuronate. UDP-glucose + H2O + 2 NAD+ <=> UDP-glucuronate + 2 NADH + 2 H+ (R00286, EC 1.1.1.22). Catalysed by UDPglucose 6-dehydrogenase: Shew185_0568, Shew185_4328.
(2) UDP-glucuronate <=> UDP-D-galacturonate (R01385, EC 5.1.3.6). Catalysed by UDP-glucuronate 4-epimerase: Shew185_4329.

## GDP-Man biosynthesis, Man => GDP-Man (module M01015, partly present)
(1) D-Mannose => D-Mannose 6-phosphate. Reaction R01326. No gene is listed for this step.
(2) D-Mannose 6-phosphate <=> D-Mannose 1-phosphate (R01818, EC 5.4.2.8). Catalysed by phosphomannomutase: Shew185_1555, Shew185_2889.
(3) D-Mannose 1-phosphate <=> GDP-mannose. GTP + D-Mannose 1-phosphate <=> Diphosphate + GDP-mannose (R00885, EC 2.7.7.13). Catalysed by mannose-1-phosphate guanylyltransferase: Shew185_2890.

## Further reactions
- UDP-glucose <=> UDP-alpha-D-galactose (R00291, EC 5.1.3.2). Catalysed by UDP-glucose 4-epimerase: Shew185_1477, Shew185_3334.
- Chitin => N-Acetyl-D-glucosamine. Chitin + H2O <=> N-Acetyl-D-glucosamine + Chitin (R01206, EC 3.2.1.14). Catalysed by chitinase: Shew185_3093.
- N-Acetyl-D-glucosamine 6-phosphate => D-Glucosamine 6-phosphate. N-Acetyl-D-glucosamine 6-phosphate + H2O <=> D-Glucosamine 6-phosphate + Acetate (R02059, EC 3.5.1.25). Catalysed by N-acetylglucosamine-6-phosphate deacetylase: Shew185_1146.
- N-Acetyl-D-glucosamine => N-Acetyl-D-glucosamine 6-phosphate. Protein N(pi)-phospho-L-histidine + N-Acetyl-D-glucosamine <=> Protein histidine + N-Acetyl-D-glucosamine 6-phosphate (R05199, EC 2.7.1.193). Catalysed by sugar PTS system EIIA component: Shew185_2351.
- N-Acetyl-D-glucosamine => N-Acetyl-alpha-D-glucosamine 1-phosphate. N-Acetyl-D-glucosamine + ATP <=> N-Acetyl-alpha-D-glucosamine 1-phosphate + ADP (R08968, EC 2.7.1.162, 2.7.1.-). Catalysed by N-acetylmuramate 1-kinase: Shew185_1050.
- D-Glucosamine => D-Glucosamine 6-phosphate. ATP + D-Glucosamine <=> ADP + D-Glucosamine 6-phosphate (R01961, EC 2.7.1.8). Catalysed by glucosamine kinase: Shew185_1144.
- Chitin => Chitobiose. Chitin + H2O <=> Chitobiose + Chitin (R02334, EC 3.2.1.14). Catalysed by chitinase: Shew185_3093.
- Chitobiose => N-Acetyl-D-glucosamine. Chitobiose + H2O <=> 2 N-Acetyl-D-glucosamine (R00022, EC 3.2.1.52). Catalysed by beta-N-acetylhexosaminidase: Shew185_2405; hexosaminidase: Shew185_1143, Shew185_1396.
- N-Acetylmuramate => N-Acetylmuramic acid 6-phosphate. N-Acetylmuramate + Protein N(pi)-phospho-L-histidine <=> N-Acetylmuramic acid 6-phosphate + Protein histidine (R08559, EC 2.7.1.192). Catalysed by sugar PTS system EIIA component: Shew185_2351.
- alpha-D-Glucose 6-phosphate <=> beta-D-Fructose 6-phosphate (R02740, EC 5.3.1.9). Catalysed by glucose-6-phosphate isomerase: Shew185_1110.
- alpha-D-Glucose 6-phosphate <=> D-Fructose 6-phosphate (R13199, EC 5.3.1.9). Catalysed by glucose-6-phosphate isomerase: Shew185_1110.
- D-Glucose 1-phosphate <=> ADP-glucose. ATP + D-Glucose 1-phosphate <=> Diphosphate + ADP-glucose (R00948, EC 2.7.7.27). Catalysed by glucose-1-phosphate adenylyltransferase: Shew185_1324.
- D-Glucose 1-phosphate => dTDP-glucose. dTTP + D-Glucose 1-phosphate <=> Diphosphate + dTDP-glucose (R02328, EC 2.7.7.24). Catalysed by glucose-1-phosphate thymidylyltransferase: Shew185_2899.
- D-Fructose => D-Fructose 6-phosphate. ATP + D-Fructose <=> ADP + D-Fructose 6-phosphate (R00760, EC 2.7.1.4). Catalysed by fructokinase: Shew185_0064, Shew185_1186, Shew185_1470.
- D-Glucose => alpha-D-Glucose 6-phosphate. Protein N(pi)-phospho-L-histidine + D-Glucose <=> Protein histidine + alpha-D-Glucose 6-phosphate (R02738, EC 2.7.1.199). Catalysed by sugar PTS system EIIA component: Shew185_2351; glucose PTS system EIICB or EIICBA component: Shew185_1439.

## Compounds on the reference map, across all species
UDP-glucose; D-Glucose; UDP-N-acetyl-alpha-D-glucosamine; UDP-alpha-D-galactose; D-Fructose 6-phosphate; D-Fructose; GDP-mannose; D-Glucose 1-phosphate; CMP-N-acetylneuraminate; N-Acetyl-D-glucosamine; D-Mannose; UDP-glucuronate; D-Xylose; UDP-D-xylose; D-Glucuronate; UDP-N-acetyl-D-galactosamine; D-Arabinose; L-Arabinose; alpha-D-Glucose; N-Acetylneuraminate; D-Mannose 6-phosphate; GDP-L-fucose; D-Glucosamine; D-Galacturonate; D-Glucosamine 6-phosphate; N-Acetyl-D-glucosamine 6-phosphate; GDP-glucose; alpha-D-Galactose 1-phosphate; Chitin; ADP-glucose; CDP-glucose; UDP-D-galacturonate; D-Mannose 1-phosphate; N-Acetyl-D-mannosamine; alpha-D-Glucose 6-phosphate; Pectin; Chitosan; UDP-L-arabinose; GDP-D-mannuronate; alpha-D-Galactose; Ferricytochrome b5; Ferrocytochrome b5; L-Fucose; UDP-N-acetylmuramate; N-Acetyl-D-galactosamine; UDP-N-acetyl-D-mannosamine; CDP-4-dehydro-6-deoxy-D-glucose; GDP-4-dehydro-6-deoxy-D-mannose; UDP-apiose; Chitobiose; CDP-abequose; UDP-L-rhamnose; GDP-L-galactose; 1,4-beta-D-Xylan; Arabinan; N-Acetylmuramate; GDP-6-deoxy-D-talose; L-Fucose 1-phosphate; GDP-6-deoxy-D-mannose; N-Glycoloyl-neuraminate; CDP-3,6-dideoxy-D-glucose; CDP-3,6-dideoxy-D-mannose; CMP-N-glycoloylneuraminate; UDP-alpha-D-galactofuranose; beta-L-Arabinose 1-phosphate; 1-Phospho-alpha-D-galacturonate; UDP-4-dehydro-6-deoxy-D-glucose; N-Acetyl-D-mannosamine 6-phosphate; CDP-4-dehydro-3,6-dideoxy-D-glucose; N-Acetyl-alpha-D-glucosamine 1-phosphate; UDP-N-acetyl-2-amino-2-deoxy-D-glucuronate; UDP-2-acetamido-4-dehydro-2,6-dideoxyglucose; UDP-2-acetamido-4-amino-2,4,6-trideoxy-alpha-D-glucose; UDP-N-acetyl-3-(1-carboxyvinyl)-D-glucosamine; D-Glucuronate 1-phosphate; D-Glucosaminide; alpha-D-Glucosamine 1-phosphate; UDP-N-acetyl-D-mannosaminouronate; N-Acetylneuraminate 9-phosphate; D-Galactosamine 6-phosphate; UDP-6-sulfoquinovose; UDP-N-acetyl-D-galactosaminuronic acid; GDP-L-gulose; UDP-L-Ara4N; UDP-L-Ara4FN; UDP-L-Ara4O; Undecaprenyl phosphate alpha-L-Ara4FN; Undecaprenyl phosphate alpha-L-Ara4N; alpha-D-Arabinopyranose 1-phosphate; N-Acetylmuramic acid 6-phosphate; GDP-D-arabinopyranose; CDP-4-dehydro-3,6-dideoxy-D-glucose epimer; CDP-ascarylose; UDP-4-keto-rhamnose; N-Acetyl-alpha-D-galactosamine 1-phosphate; UDP-L-arabinofuranose; UDP-2,3-diacetamido-2,3-dideoxy-alpha-D-glucuronate; UDP-2,3-diacetamido-2,3-dideoxy-alpha-D-mannuronate; 1,6-Anhydro-N-acetyl-beta-muramate; UDP-2-acetamido-2,6-dideoxy-beta-L-arabino-hexos-4-ulose; UDP-4-amino-4,6-dideoxy-N-acetyl-beta-L-altrosamine; UDP-2,4-bis(acetamido)-2,4,6-trideoxy-beta-L-altropyranose; 2,4-Bis(acetamido)-2,4,6-trideoxy-beta-L-altropyranose; Pseudaminic acid; CMP-pseudaminic acid; UDP-N,N'-diacetylbacillosamine; UDP-2-acetamido-3-amino-2,3-dideoxy-alpha-D-glucuronate; UDP-2-acetamido-2-deoxy-alpha-D-ribo-hex-3-uluronate; N,N'-Diacetyllegionaminate; CMP-N,N'-diacetyllegionaminate; 2,4-Diacetamido-2,4,6-trideoxy-D-mannopyranose; GDP-4-amino-4,6-dideoxy-alpha-D-mannose; GDP-4-acetamido-4,6-dideoxy-alpha-D-mannose; 3-Deoxy-D-glycero-D-galacto-non-2-ulopyranosonate; N-Acetylmuramic acid alpha-1-phosphate; 3-Deoxy-D-glycero-D-galacto-non-2-ulopyranosonate 9-phosphate; CMP-3-deoxy-D-glycero-D-galacto-non-2-ulopyranosonate; alpha-D-Galactosamine 1-phosphate

## Modules complete in this genome
- UDP-Glc biosynthesis, Glc => UDP-Glc (M00549)
- UDP-Gal biosynthesis, Gal => UDP-Gal (M00554)
- UDP-GlcNAc biosynthesis, prokaryotes, Fru-6P => UDP-GlcNAc (M00909)
- UDP-MurNAc biosynthesis, Fru-6P => UDP-MurNAc (M00995)
- UDP-GlcA/GalA biosynthesis, UDP-Glc => UDP-GlcA => UDP-GalA (M00999)
- UDP-MurNAc biosynthesis, anhMurNAc => UDP-MurNAc (M00996)

## Related pathways
- Glycolysis / Gluconeogenesis; Pentose and glucuronate interconversions; Fructose and mannose metabolism; Galactose metabolism; Ascorbate and aldarate metabolism; Starch and sucrose metabolism; Polyketide sugar unit biosynthesis; Acarbose and validamycin biosynthesis; Lipopolysaccharide biosynthesis; Peptidoglycan biosynthesis
